GCA_900200035.1 (dienerlab/2026_strain_course): menaquinol-12 biosynthesis
Organism: an organism or community that the file does not name
5 reactions and 2 genes.

1. rxn04674, EC 2.1.1.163
   S-Adenosyl-L-methionine + Demethylphylloquinone -> H+ + S-Adenosyl-homocysteine + Vitamin K1  (cytosol)
   Genes: FZTC01000007_1_71

2. 1,4-dihydroxy-2-naphthoate octaprenyltransferase, EC 2.5.1.74
   1-4-Dihydroxy-2-naphthoate + Farnesylfarnesylgeraniol -> PPi + CO2 + 2-Demethylmenaquinol 8  (cytosol)
   Genes: FZTC01000006_1_63

3. S-adenosylmethione:2-demthylmenaquinole methyltransferase (menaquinone 8), EC 2.1.1.163
   S-Adenosyl-L-methionine + 2-Demethylmenaquinol 8 -> H+ + S-Adenosyl-homocysteine + Menaquinol 8  (cytosol)
   Genes: FZTC01000007_1_71

4. 1-4-dihydroxy-2-naphthoate-hexaprenyltransferase, EC 2.5.1.74
   1-4-Dihydroxy-2-naphthoate + all-trans-Hexaprenyl diphosphate -> PPi + CO2 + 2-[(2E,6E,10E,14E,18E)-3,7,11,15,19,23-hexamethyltetracosa-2,6,10,14,18,22-hexaen-1-yl]naphthalene-1,4-diol  (cytosol)
   Genes: FZTC01000006_1_63

5. RXN-9220, EC 2.1.1.163
   S-Adenosyl-L-methionine + 2-[(2E,6E,10E,14E,18E)-3,7,11,15,19,23-hexamethyltetracosa-2,6,10,14,18,22-hexaen-1-yl]naphthalene-1,4-diol -> H+ + S-Adenosyl-homocysteine + Menaquinol6  (cytosol)
   Genes: FZTC01000007_1_71